Aminobenzoate degradation in Aeromonas media WS
Subsystem of AGORA 1.03 Aeromonas media WS, a genome-scale metabolic model of Aeromonas media WS. It holds 3 reactions and 5 genes.

reaction | equation | compartment | EC | gene rule | PMID
4HBZCL: 4 hydroxybenzoate carboxy lyase phenol forming | 4-hydroxybenzoate + H+ <-> CO2 + Phenol | cytosol | - | g.239700.CDS.3776 or g.239700.CDS.3077 | -
4NTPPH2: 4-Nitrophenyl phosphate phosphohydrolase | 4-nitrophenyl phosphate(2-) + H2O -> H+ + phosphate + 4-Hydroxynitrobenzene, p-Nitrophenol | cytosol | - | g.239700.CDS.2890 or g.239700.CDS.2100 | -
BZAMAH: Acylamide aminohydrolase | Benzamide + H2O -> benzoate + Ammonium | cytosol | - | g.239700.CDS.3583 | -